Lactobacillus reuteri strain JCM 1081 (Tjmoutinho/Lactobacillus): Exchange and demand reactions
Organism: Limosilactobacillus reuteri
82 reactions.

Boundary reactions, extracellular, both ways: H+; L-methionine R-oxide; Pb; Glycine; Salicin; Cd2+; GLUM; D-Fructose; H2O; L-Glutamate; Na+; Cu2+; L-Arabinose; D-Mannitol; GLCN; NH3; L-Arginine; Ornithine; Fe2+; Maltose; Glycerol; Phosphate; L-Methionine; Zn2+; D-Glucose; Sucrose; Dulcose; D-Serine; L-Serine; Xylose; D-Methionine; N-Acetyl-D-glucosamine; Ursin; XAN; Riboflavin; Sorbitol; D-Alanine; Galactose; Cytosine; Mg; L-Malate; D-Mannose; L-Lysine; fe3; Mn2+; Co2+; L-Methionine S-oxide; Cl-; 2-Oxoglutarate; Hg2+; TRHL; HYXN; BIOT; O2; Uracil; L-Glutamine; K+; Thiamin; CELB; CO2; Oxidized glutathione; Sulfate; Heme; Ca2+; Folate; Guanosine; 4-Hydroxybenzoate; L-Valine; L-Isoleucine; Menaquinone 7; ocdca; CoA; NADP; L-Leucine; L-Tyrosine; Ala-Leu; Spermidine; S-Methyl-L-methionine; L-Tryptophan; L-Phenylalanine; L-Histidine.
Boundary reactions, cytosol, both ways: Biomass.